# Microbial metabolism in diverse environments - Paenibacillus sp. FSL R7-0273 (part 2 of 2)
KEGG pathway paea01120
Organism: Paenibacillus sp. FSL R7-0273 (Prokaryotes > Bacteria > Bacilli > Paenibacillus)
Genes are placed on KEGG's reference pathway by orthology. The organism may not use every step.

## Further reactions
- L-Glutamyl-tRNA(Glu) <=> (S)-4-Amino-5-oxopentanoate. L-Glutamyl-tRNA(Glu) + NADPH + H+ <=> (S)-4-Amino-5-oxopentanoate + tRNA(Glu) + NADP+ (R04109, EC 1.2.1.70). Catalysed by glutamyl-tRNA reductase: R70723_26070.
- (S)-4-Amino-5-oxopentanoate <=> 5-Aminolevulinate. 5-Aminolevulinate <=> (S)-4-Amino-5-oxopentanoate (R02272, EC 5.4.3.8). Catalysed by glutamate-1-semialdehyde 2,1-aminomutase: R70723_02805, R70723_26040.
- 5-Aminolevulinate <=> Porphobilinogen. 2 5-Aminolevulinate <=> Porphobilinogen + 2 H2O (R00036, EC 4.2.1.24). Catalysed by porphobilinogen synthase: R70723_26045.
- Porphobilinogen <=> Hydroxymethylbilane. 4 Porphobilinogen + H2O <=> Hydroxymethylbilane + 4 Ammonia (R00084, EC 2.5.1.61). Catalysed by hydroxymethylbilane synthase: R70723_26055.
- Hydroxymethylbilane <=> Uroporphyrinogen III. Hydroxymethylbilane <=> Uroporphyrinogen III + H2O (R03165, EC 4.2.1.75). Catalysed by uroporphyrinogen-III synthase: R70723_30915; uroporphyrinogen III methyltransferase / synthase: R70723_26050.
- Uroporphyrinogen III <=> Precorrin 2. 2 S-Adenosyl-L-methionine + Uroporphyrinogen III <=> 2 S-Adenosyl-L-homocysteine + Precorrin 2 (R03194, EC 2.1.1.107). Catalysed by uroporphyrin-III C-methyltransferase: R70723_15500; uroporphyrinogen III methyltransferase / synthase: R70723_26050.
- 3-Phospho-D-glycerate <=> 3-Phosphonooxypyruvate. 3-Phospho-D-glycerate + NAD+ <=> 3-Phosphonooxypyruvate + NADH + H+ (R01513, EC 1.1.1.95). Catalysed by D-3-phosphoglycerate dehydrogenase / 2-oxoglutarate reductase: R70723_21530.
- Glycerone phosphate <=> Methylglyoxal. Glycerone phosphate <=> Methylglyoxal + Orthophosphate (R01016, EC 4.2.3.3). Catalysed by methylglyoxal synthase: R70723_21205.
- D-Fructose 6-phosphate <=> D-Erythrose 4-phosphate. D-Fructose 6-phosphate + Orthophosphate <=> Acetyl phosphate + D-Erythrose 4-phosphate + H2O (R00761, EC 4.1.2.22). Catalysed by xylulose-5-phosphate/fructose-6-phosphate phosphoketolase: R70723_08850.
- D-Ribose 5-phosphate <=> 5-Phospho-alpha-D-ribose 1-diphosphate. ATP + D-Ribose 5-phosphate <=> AMP + 5-Phospho-alpha-D-ribose 1-diphosphate (R01049, EC 2.7.6.1). Catalysed by ribose-phosphate pyrophosphokinase: R70723_00190, R70723_00800.
- L-Serine <=> O-Acetyl-L-serine. L-Serine + Acetyl-CoA <=> O-Acetyl-L-serine + CoA (R00586, EC 2.3.1.30). Catalysed by serine O-acetyltransferase: R70723_29740.
- Hydrogen sulfide + O-Acetyl-L-serine <=> Acetate + L-Cysteine. O-Acetyl-L-serine + Hydrogen sulfide <=> L-Cysteine + Acetate (R00897, EC 2.5.1.47). Catalysed by cysteine synthase: R70723_00330, R70723_13015.
- L-Serine <=> 5,10-Methylenetetrahydromethanopterin. L-Serine + 5,6,7,8-Tetrahydromethanopterin <=> 5,10-Methylenetetrahydromethanopterin + Glycine + H2O (R09099, EC 2.1.2.1). Catalysed by glycine hydroxymethyltransferase: R70723_30625.
- 2-Phospho-D-glycerate <=> 3-Phospho-D-glycerate (R01518, EC 5.4.2.11, 5.4.2.12). Catalysed by 2,3-bisphosphoglycerate-dependent phosphoglycerate mutase: R70723_17825, gpmA (R70723_26975), R70723_29040; 2,3-bisphosphoglycerate-independent phosphoglycerate mutase: R70723_00895; 2,3-bisphosphoglycerate-dependent phosphoglycerate mutase: R70723_05145.
- alpha-D-Glucose 6-phosphate <=> beta-D-Fructose 6-phosphate (R02740, EC 5.3.1.9). Catalysed by glucose-6-phosphate isomerase: R70723_05980.
- 4-Hydroxybenzoate <=> Phenol. 4-Hydroxybenzoate <=> Phenol + CO2 (R01238, EC 4.1.1.61). Catalysed by flavin prenyltransferase: R70723_21370, R70723_28140; 4-hydroxybenzoate decarboxylase subunit C: R70723_27280.
- 2,3-Dihydroxytoluene <=> 2-Hydroxy-6-keto-2,4-heptadienoate. 2,3-Dihydroxytoluene + Oxygen <=> 2-Hydroxy-6-keto-2,4-heptadienoate (R04089, EC 1.13.11.2). Catalysed by catechol 2,3-dioxygenase: R70723_13155.
- S-(Hydroxymethyl)glutathione <=> S-Formylglutathione. S-(Hydroxymethyl)glutathione + NAD+ <=> S-Formylglutathione + NADH + H+ (R06983, EC 1.1.1.284). Catalysed by S-(hydroxymethyl)glutathione dehydrogenase / alcohol dehydrogenase: R70723_17635.
- D-Gluconic acid <=> 6-Phospho-D-gluconate. ATP + D-Gluconic acid <=> ADP + 6-Phospho-D-gluconate (R01737, EC 2.7.1.12). Catalysed by gluconokinase: R70723_00750.
- 2-Dehydro-3-deoxy-D-gluconate <=> (4S)-4,6-Dihydroxy-2,5-dioxohexanoate. 2-Dehydro-3-deoxy-D-gluconate + NAD+ <=> (4S)-4,6-Dihydroxy-2,5-dioxohexanoate + NADH + H+ (R01542, EC 1.1.1.127). Catalysed by 2-dehydro-3-deoxy-D-gluconate 5-dehydrogenase: R70723_18880.
- L-Aspartate 4-semialdehyde <=> (2S,4S)-4-Hydroxy-2,3,4,5-tetrahydrodipicolinate. L-Aspartate 4-semialdehyde + Pyruvate <=> (2S,4S)-4-Hydroxy-2,3,4,5-tetrahydrodipicolinate + H2O (R10147, EC 4.3.3.7). Catalysed by 4-hydroxy-tetrahydrodipicolinate synthase: R70723_14485, R70723_19180, R70723_19320, R70723_23700.
- 5-Hydroxyisourate <=> 5-Hydroxy-2-oxo-4-ureido-2,5-dihydro-1H-imidazole-5-carboxylate. 5-Hydroxyisourate + H2O <=> 5-Hydroxy-2-oxo-4-ureido-2,5-dihydro-1H-imidazole-5-carboxylate (R06601, EC 3.5.2.17). Catalysed by 5-hydroxyisourate hydrolase: R70723_06985.
- (S)-Allantoin <=> Allantoate. (S)-Allantoin + H2O <=> Allantoate (R02425, EC 3.5.2.5). Catalysed by allantoinase: R70723_05740, R70723_06990, R70723_28240.
- Ammonia <=> L-Glutamine. ATP + L-Glutamate + Ammonia <=> ADP + Orthophosphate + L-Glutamine (R00253, EC 6.3.1.2). Catalysed by glutamine synthetase: R70723_09590, R70723_18320.
- Allantoate <=> (S)-Ureidoglycine. Allantoate + H2O <=> (S)-Ureidoglycine + Ammonia + CO2 (R02423, EC 3.5.3.9). Catalysed by allantoate deiminase: R70723_06995.
- Urate <=> 5-Hydroxyisourate. Urate + NADH + H+ + Oxygen <=> 5-Hydroxyisourate + NAD+ + H2O (R09514, EC 1.14.13.113). Catalysed by FAD-dependent urate hydroxylase: R70723_10940.
- Acrylic acid <=> Acrylamide. Acrylic acid + Ammonia <=> Acrylamide + H2O (R05551, EC 3.5.1.4). Catalysed by amidase: R70723_04120, R70723_06945, R70723_07540, R70723_14185.
- 3'-Phosphoadenylyl sulfate <=> Adenylyl sulfate. 3'-Phosphoadenylyl sulfate + H2O <=> Adenylyl sulfate + Orthophosphate (R00508, EC 3.1.3.7). Catalysed by bifunctional oligoribonuclease and PAP phosphatase NrnA: R70723_19380.
- O-Succinyl-L-homoserine + Hydrogen sulfide <=> L-Homocysteine + Succinate (R01288, EC 2.5.1.48). Catalysed by cystathionine gamma-synthase: R70723_09495.
- Nitrogen <=> Ammonia. 16 ATP + Nitrogen + 8 Reduced ferredoxin + 8 H+ + 16 H2O <=> 16 Orthophosphate + 16 ADP + 8 Oxidized ferredoxin + 2 Ammonia + Hydrogen (R05185, EC 1.18.6.1). Catalysed by nitrogenase molybdenum-iron protein alpha chain: R70723_26540; nitrogenase iron protein NifH: nifH; nitrogenase molybdenum-iron protein beta chain: R70723_26535.
- Thiosulfate <=> Sulfite. Thiosulfate + Cyanide ion <=> Sulfite + Thiocyanate (R01931, EC 2.8.1.1). Catalysed by thiosulfate/3-mercaptopyruvate sulfurtransferase: R70723_14625.
- D-Glucose 1-phosphate <=> UDP-glucose. UTP + D-Glucose 1-phosphate <=> Diphosphate + UDP-glucose (R00289, EC 2.7.7.9). Catalysed by UTP--glucose-1-phosphate uridylyltransferase: R70723_04605, R70723_29970.
- UDP-glucose <=> UDP-glucuronate. UDP-glucose + H2O + 2 NAD+ <=> UDP-glucuronate + 2 NADH + 2 H+ (R00286, EC 1.1.1.22). Catalysed by UDPglucose 6-dehydrogenase: R70723_04660, R70723_26150, R70723_30315.
- Ethanol <=> Acetaldehyde. Ethanol + NADP+ <=> Acetaldehyde + NADPH + H+ (R00746, EC 1.1.1.2). Catalysed by alcohol dehydrogenase (NADP+): R70723_16600.
- Ethanol <=> Acetaldehyde. Ethanol + NAD+ <=> Acetaldehyde + NADH + H+ (R00754, EC 1.1.1.1). Catalysed by S-(hydroxymethyl)glutathione dehydrogenase / alcohol dehydrogenase: R70723_17635; acetaldehyde dehydrogenase / alcohol dehydrogenase: R70723_22495.
- D-Fructose 1-phosphate <=> Glycerone phosphate. D-Fructose 1-phosphate <=> Glycerone phosphate + D-Glyceraldehyde (R02568, EC 4.1.2.13). Catalysed by fructose-bisphosphate aldolase, class II: R70723_00590.
- alpha-D-Glucose <=> beta-D-Glucose (R01602, EC 5.1.3.3). Catalysed by aldose 1-epimerase: R70723_13765, R70723_27365.
- beta-D-Glucose <=> beta-D-Glucose 6-phosphate. ATP + beta-D-Glucose <=> ADP + beta-D-Glucose 6-phosphate (R01600, EC 2.7.1.2). Catalysed by glucokinase: R70723_00825, R70723_05260, R70723_14975.
- alpha-D-Glucose <=> alpha-D-Glucose 6-phosphate. ATP + alpha-D-Glucose <=> ADP + alpha-D-Glucose 6-phosphate (R01786, EC 2.7.1.2). Catalysed by glucokinase: R70723_00825, R70723_05260, R70723_14975.
- D-Glucose 1-phosphate <=> alpha-D-Glucose 6-phosphate (R00959, EC 5.4.2.2). Catalysed by phosphoglucomutase: R70723_30505.
- Butanal <=> Butanoyl-CoA. Butanal + CoA + NAD+ <=> Butanoyl-CoA + NADH + H+ (R01172, EC 1.2.1.10). Catalysed by acetaldehyde dehydrogenase / alcohol dehydrogenase: R70723_22495.
- Butanoyl-CoA <=> Crotonoyl-CoA. Butanoyl-CoA + NAD+ <=> Crotonoyl-CoA + NADH + H+ (R01171, EC 1.3.1.44). Catalysed by enoyl-[acyl-carrier protein] reductase / trans-2-enoyl-CoA reductase (NAD+): R70723_14140, R70723_25595.
- myo-Inositol <=> 2,4,6/3,5-Pentahydroxycyclohexanone. myo-Inositol + NAD+ <=> 2,4,6/3,5-Pentahydroxycyclohexanone + NADH + H+ (R01183, EC 1.1.1.18). Catalysed by myo-inositol 2-dehydrogenase / D-chiro-inositol 1-dehydrogenase: R70723_01130, R70723_30995.
- 2,4,6/3,5-Pentahydroxycyclohexanone <=> 3D-3,5/4-Trihydroxycyclohexane-1,2-dione. 2,4,6/3,5-Pentahydroxycyclohexanone <=> 3D-3,5/4-Trihydroxycyclohexane-1,2-dione + H2O (R02782, EC 4.2.1.44). Catalysed by inosose dehydratase: R70723_01160.
- 3D-3,5/4-Trihydroxycyclohexane-1,2-dione <=> 5-Deoxy-D-glucuronate. 3D-3,5/4-Trihydroxycyclohexane-1,2-dione + H2O <=> 5-Deoxy-D-glucuronate (R08603, EC 3.7.1.22). Catalysed by 3D-(3,5/4)-trihydroxycyclohexane-1,2-dione acylhydrolase (decyclizing): R70723_01155.
- 5-Deoxy-D-glucuronate <=> 2-Deoxy-5-keto-D-gluconic acid (R08503, EC 5.3.1.30). Catalysed by 5-deoxy-glucuronate isomerase: R70723_01135.
- 2-Deoxy-5-keto-D-gluconic acid <=> 2-Deoxy-5-keto-D-gluconic acid 6-phosphate. 2-Deoxy-5-keto-D-gluconic acid + ATP <=> 2-Deoxy-5-keto-D-gluconic acid 6-phosphate + ADP (R05661, EC 2.7.1.92). Catalysed by 5-dehydro-2-deoxygluconokinase: R70723_01145.
- D-Glucuronate <=> D-Fructuronate (R01482, EC 5.3.1.12). Catalysed by glucuronate isomerase: R70723_22845, R70723_23185.
- L-Homoserine <=> O-Phospho-L-homoserine. ATP + L-Homoserine <=> ADP + O-Phospho-L-homoserine (R01771, EC 2.7.1.39). Catalysed by homoserine kinase: R70723_25860; homoserine kinase type II: R70723_14635.
- O-Phospho-L-homoserine <=> L-Threonine. O-Phospho-L-homoserine + H2O <=> L-Threonine + Orthophosphate (R01466, EC 4.2.3.1). Catalysed by threonine synthase: R70723_03920.
- L-Homoserine <=> L-Aspartate 4-semialdehyde. L-Homoserine + NAD+ <=> L-Aspartate 4-semialdehyde + NADH + H+ (R01773, EC 1.1.1.3). Catalysed by homoserine dehydrogenase: R70723_25865.
- L-Homoserine <=> L-Aspartate 4-semialdehyde. L-Homoserine + NADP+ <=> L-Aspartate 4-semialdehyde + NADPH + H+ (R01775, EC 1.1.1.3). Catalysed by homoserine dehydrogenase: R70723_25865.
- L-Homoserine <=> O-Succinyl-L-homoserine. Succinyl-CoA + L-Homoserine <=> CoA + O-Succinyl-L-homoserine (R01777, EC 2.3.1.46). Catalysed by homoserine O-succinyltransferase/O-acetyltransferase: R70723_09490.
- Pectin <=> Pectate. Pectin + n H2O <=> n Methanol + Pectate (R02362, EC 3.1.1.11). Catalysed by pectinesterase: R70723_09705, R70723_19880, R70723_22825.
- Pectate <=> 4-(4-Deoxy-alpha-D-gluc-4-enuronosyl)-D-galacturonate. Pectate <=> 4-(4-Deoxy-alpha-D-gluc-4-enuronosyl)-D-galacturonate + Pectate (R02361, EC 4.2.2.2). Catalysed by pectate lyase: R70723_01010; pectate lyase C: R70723_20915.
- L-Rhamnose <=> L-Rhamnulose (R02437, EC 5.3.1.14). Catalysed by L-rhamnose isomerase: R70723_18655.
- L-Rhamnulose <=> L-Rhamnulose 1-phosphate. ATP + L-Rhamnulose <=> ADP + L-Rhamnulose 1-phosphate (R03014, EC 2.7.1.5). Catalysed by rhamnulokinase: R70723_18660, R70723_25770.
- L-Rhamnulose 1-phosphate <=> (S)-Lactaldehyde + Glycerone phosphate. L-Rhamnulose 1-phosphate <=> Glycerone phosphate + (S)-Lactaldehyde (R02263, EC 4.1.2.19). Catalysed by rhamnulose-1-phosphate aldolase: R70723_18650.
- (S)-Lactaldehyde <=> (S)-Lactate. (S)-Lactaldehyde + NAD+ + H2O <=> (S)-Lactate + NADH + H+ (R01446, EC 1.2.1.22). Catalysed by lactaldehyde dehydrogenase / glycolaldehyde dehydrogenase: R70723_16320.
- (S)-Lactate <=> Pyruvate. (S)-Lactate + NAD+ <=> Pyruvate + NADH + H+ (R00703, EC 1.1.1.27). Catalysed by L-lactate dehydrogenase: ldh (R70723_01895), R70723_17755.
- D-Mannonate <=> D-Fructuronate. D-Mannonate + NAD+ <=> D-Fructuronate + NADH + H+ (R02454, EC 1.1.1.57). Catalysed by fructuronate reductase: R70723_23190.
- N-Succinyl-LL-2,6-diaminoheptanedioate <=> LL-2,6-Diaminoheptanedioate. N-Succinyl-LL-2,6-diaminoheptanedioate + H2O <=> Succinate + LL-2,6-Diaminoheptanedioate (R02734, EC 3.5.1.18). Catalysed by succinyl-diaminopimelate desuccinylase: R70723_11145, R70723_21950.
- LL-2,6-Diaminoheptanedioate <=> meso-2,6-Diaminoheptanedioate (R02735, EC 5.1.1.7). Catalysed by diaminopimelate epimerase: R70723_13590.
- meso-2,6-Diaminoheptanedioate <=> L-Lysine. meso-2,6-Diaminoheptanedioate <=> L-Lysine + CO2 (R00451, EC 4.1.1.20). Catalysed by diaminopimelate decarboxylase: R70723_21710.
- L-Fucose <=> L-Fuculose (R03163, EC 5.3.1.25, 5.3.1.3). Catalysed by L-fucose/D-arabinose isomerase: fucI (R70723_25775).
- L-Fuculose 1-phosphate <=> (S)-Lactaldehyde + Glycerone phosphate. L-Fuculose 1-phosphate <=> Glycerone phosphate + (S)-Lactaldehyde (R02262, EC 4.1.2.17). Catalysed by L-fuculose-phosphate aldolase: R70723_25765.
- D-Fructose <=> D-Fructose 1-phosphate. Protein N(pi)-phospho-L-histidine + D-Fructose <=> Protein histidine + D-Fructose 1-phosphate (R03232, EC 2.7.1.202). Catalysed by fructose PTS system EIIBC or EIIC component: R70723_22715.
- 2-Carboxy-2,5-dihydro-5-oxofuran-2-acetate <=> 2-Oxo-2,3-dihydrofuran-5-acetate. 2-Carboxy-2,5-dihydro-5-oxofuran-2-acetate <=> 2-Oxo-2,3-dihydrofuran-5-acetate + CO2 (R03470, EC 4.1.1.44). Catalysed by 4-carboxymuconolactone decarboxylase: R70723_21555.
- O-Phospho-L-serine <=> 3-Phosphonooxypyruvate. O-Phospho-L-serine + 2-Oxoglutarate <=> 3-Phosphonooxypyruvate + L-Glutamate (R04173, EC 2.6.1.52). Catalysed by phosphoserine aminotransferase: R70723_09605.
- 2,3,4,5-Tetrahydrodipicolinate <=> (2S,4S)-4-Hydroxy-2,3,4,5-tetrahydrodipicolinate. 2,3,4,5-Tetrahydrodipicolinate + NAD+ + H2O <=> (2S,4S)-4-Hydroxy-2,3,4,5-tetrahydrodipicolinate + NADH + H+ (R04198, EC 1.17.1.8). Catalysed by 4-hydroxy-tetrahydrodipicolinate reductase: R70723_07815, R70723_21210.
- 2,3,4,5-Tetrahydrodipicolinate <=> (2S,4S)-4-Hydroxy-2,3,4,5-tetrahydrodipicolinate. 2,3,4,5-Tetrahydrodipicolinate + NADP+ + H2O <=> (2S,4S)-4-Hydroxy-2,3,4,5-tetrahydrodipicolinate + NADPH + H+ (R04199, EC 1.17.1.8). Catalysed by 4-hydroxy-tetrahydrodipicolinate reductase: R70723_07815, R70723_21210.
- N-Succinyl-LL-2,6-diaminoheptanedioate <=> N-Succinyl-2-L-amino-6-oxoheptanedioate. N-Succinyl-LL-2,6-diaminoheptanedioate + 2-Oxoglutarate <=> N-Succinyl-2-L-amino-6-oxoheptanedioate + L-Glutamate (R04475, EC 2.6.1.17). Catalysed by acetylornithine/N-succinyldiaminopimelate aminotransferase: R70723_30235.
- 3-Sulfocatechol <=> 2-Hydroxymuconate. 3-Sulfocatechol + Oxygen + H2O <=> 2-Hydroxymuconate + Sulfite (R07795, EC 1.13.11.2). Catalysed by catechol 2,3-dioxygenase: R70723_13155.
- Chloroacetaldehyde <=> Chloroacetic acid. Chloroacetaldehyde + NAD+ + H2O <=> Chloroacetic acid + NADH + H+ (R05286, EC 1.2.1.3). Catalysed by aldehyde dehydrogenase (NAD+): R70723_31345.
- Chloroacetic acid <=> Glycolate. Chloroacetic acid + H2O <=> Glycolate + Hydrochloric acid (R05287, EC 3.8.1.2). Catalysed by 2-haloacid dehalogenase: R70723_04455.
- trans-3-Chloro-2-propene-1-ol <=> trans-3-Chloroallyl aldehyde. trans-3-Chloro-2-propene-1-ol + NAD+ <=> trans-3-Chloroallyl aldehyde + NADH + H+ (R05233, EC 1.1.1.1). Catalysed by S-(hydroxymethyl)glutathione dehydrogenase / alcohol dehydrogenase: R70723_17635; acetaldehyde dehydrogenase / alcohol dehydrogenase: R70723_22495.
- trans-3-Chloroallyl aldehyde <=> trans-3-Chloroacrylic acid. trans-3-Chloroallyl aldehyde + H2O <=> trans-3-Chloroacrylic acid + 2 H+ (R05237, EC 1.2.1.3). Catalysed by aldehyde dehydrogenase (NAD+): R70723_31345.
- cis-3-Chloro-2-propene-1-ol <=> cis-3-Chloroallyl aldehyde. cis-3-Chloro-2-propene-1-ol + NAD+ <=> cis-3-Chloroallyl aldehyde + NADH + H+ (R05234, EC 1.1.1.1). Catalysed by S-(hydroxymethyl)glutathione dehydrogenase / alcohol dehydrogenase: R70723_17635; acetaldehyde dehydrogenase / alcohol dehydrogenase: R70723_22495.
- cis-3-Chloroallyl aldehyde <=> cis-3-Chloroacrylic acid. cis-3-Chloroallyl aldehyde + H2O <=> cis-3-Chloroacrylic acid + 2 H+ (R05238, EC 1.2.1.3). Catalysed by aldehyde dehydrogenase (NAD+): R70723_31345.
- 3-Vinylcatechol <=> 2-Hydroxy-6-oxoocta-2,4,7-trienoate. 3-Vinylcatechol + Oxygen <=> 2-Hydroxy-6-oxoocta-2,4,7-trienoate (R05404, EC 1.13.11.2). Catalysed by catechol 2,3-dioxygenase: R70723_13155.
- 4-Chlorocatechol <=> 5-Chloro-2-hydroxymuconic semialdehyde. 4-Chlorocatechol + Oxygen <=> 5-Chloro-2-hydroxymuconic semialdehyde (R05406, EC 1.13.11.2). Catalysed by catechol 2,3-dioxygenase: R70723_13155.
- Cyanuric acid <=> 1-Carboxybiuret. Cyanuric acid + H2O <=> 1-Carboxybiuret (R12332, EC 3.5.2.15). Catalysed by cyanuric acid amidohydrolase: R70723_08795.
- Urea-1-carboxylate <=> CO2. Urea-1-carboxylate + H2O <=> 2 CO2 + 2 Ammonia (R00005, EC 3.5.1.54). Catalysed by allophanate hydrolase: R70723_08810, R70723_12245.
- Biuret <=> Urea-1-carboxylate. Biuret + H2O <=> Urea-1-carboxylate + Ammonia (R05563, EC 3.5.1.84). Catalysed by biuret amidohydrolase: R70723_08775.
- D-Mannonate <=> 2-Dehydro-3-deoxy-D-gluconate. D-Mannonate <=> 2-Dehydro-3-deoxy-D-gluconate + H2O (R05606, EC 4.2.1.8). Catalysed by mannonate dehydratase: R70723_23195.
- 1-Hydroxymethylnaphthalene <=> 1-Naphthaldehyde. 1-Hydroxymethylnaphthalene + NAD+ <=> 1-Naphthaldehyde + NADH + H+ (R06917, EC 1.1.1.1). Catalysed by S-(hydroxymethyl)glutathione dehydrogenase / alcohol dehydrogenase: R70723_17635; acetaldehyde dehydrogenase / alcohol dehydrogenase: R70723_22495.
- (2-Naphthyl)methanol <=> 2-Naphthaldehyde. (2-Naphthyl)methanol + NAD+ <=> 2-Naphthaldehyde + NADH + H+ (R06927, EC 1.1.1.1). Catalysed by S-(hydroxymethyl)glutathione dehydrogenase / alcohol dehydrogenase: R70723_17635; acetaldehyde dehydrogenase / alcohol dehydrogenase: R70723_22495.
- 2-Phenylacetamide <=> Phenylacetic acid. 2-Phenylacetamide + H2O <=> Phenylacetic acid + Ammonia (R02540, EC 3.5.1.4). Catalysed by amidase: R70723_04120, R70723_06945, R70723_07540, R70723_14185.
- Benzamide <=> Benzoate. Benzamide + H2O <=> Benzoate + Ammonia (R05590, EC 3.5.1.4). Catalysed by amidase: R70723_04120, R70723_06945, R70723_07540, R70723_14185.
- 2,4-Diamino-6-nitrotoluene <=> 2,4-Diamino-6-hydroxylaminotoluene (R08034, EC 1.2.7.1). Catalysed by pyruvate ferredoxin oxidoreductase alpha subunit: R70723_15785, R70723_18585; pyruvate ferredoxin oxidoreductase gamma subunit: R70723_15780.
- 1D-chiro-Inositol <=> 1-Keto-D-chiro-inositol. 1D-chiro-Inositol + NAD+ <=> 1-Keto-D-chiro-inositol + NADH + H+ (R09951, EC 1.1.1.369). Catalysed by myo-inositol 2-dehydrogenase / D-chiro-inositol 1-dehydrogenase: R70723_01130, R70723_30995.
- scyllo-Inositol <=> 2,4,6/3,5-Pentahydroxycyclohexanone. scyllo-Inositol + NADP+ <=> 2,4,6/3,5-Pentahydroxycyclohexanone + NADPH + H+ (R09954, EC 1.1.1.-). Catalysed by scyllo-inositol 2-dehydrogenase (NADP+): R70723_03925, R70723_15985.
- Methanesulfonic acid <=> Sulfite. Methanesulfonic acid + Reduced FMN + Oxygen <=> FMN + Sulfite + H2O + Formaldehyde (R10206, EC 1.14.14.34, 1.14.14.5). Catalysed by FMN reductase: R70723_02100.
- Oxamate <=> Ammonia + Oxalate. Oxamate + H2O <=> Oxalate + Ammonia (R11617, EC 3.5.1.126). Catalysed by oxamate amidohydrolase: R70723_06940.
- Guanidine <=> Carboxyguanidine. ATP + Guanidine + HCO3- <=> ADP + Orthophosphate + Carboxyguanidine (R13626, EC 6.3.4.26). Catalysed by urea/guanidine carboxylase: R70723_12240.
- Carboxyguanidine <=> Urea-1-carboxylate. Carboxyguanidine + H2O <=> Urea-1-carboxylate + Ammonia (R13628, EC 3.5.1.140). Catalysed by carboxyguanidine deiminase: R70723_12230; carboxyguanidine deiminase: R70723_12235.

## Other genes on the map
- R70723_18870: 5-keto-4-deoxyuronate isomerase [K01815; EC 5.3.1.17]
- R70723_25760: fucose isomerase [K02431; EC 5.1.3.29]
- R70723_21415: ferredoxin [K04755]
- R70723_31460: cupin [K26933; EC 4.2.99.25]

## Modules complete in this genome
- Formaldehyde assimilation, ribulose monophosphate pathway (M00345)
- Pentose phosphate pathway (Pentose phosphate cycle) (M00004)
- Pentose phosphate pathway, oxidative phase, glucose-6P => ribulose-5P (M00006)
- Pentose phosphate pathway, non-oxidative phase, fructose-6P => ribose-5P (M00007)
- Assimilatory sulfate reduction, sulfate => H2S (M00176)
- Galacturonate degradation, bacteria, galacturonate => pyruvate + glyceraldehyde-3P (M00631)
- Phosphate acetyltransferase-acetate kinase pathway, acetyl-CoA => acetate (M00579)
- Pentose phosphate pathway, archaea, fructose-6P => ribose-5P (M00580)
- CAM (Crassulacean acid metabolism), dark (M00168)
- Nitrogen fixation, nitrogen => ammonia (M00175)

## Related pathways
- Glycolysis / Gluconeogenesis; Citrate cycle (TCA cycle); Pentose phosphate pathway; Fructose and mannose metabolism; Ascorbate and aldarate metabolism; Purine metabolism; Glycine, serine and threonine metabolism; Lysine biosynthesis; Lysine degradation; Tyrosine metabolism; Phenylalanine metabolism; Chlorocyclohexane and chlorobenzene degradation; Benzoate degradation; Inositol phosphate metabolism; Pyruvate metabolism; Xylene degradation; Chloroalkane and chloroalkene degradation; Naphthalene degradation; Aminobenzoate degradation; Glyoxylate and dicarboxylate metabolism; Styrene degradation; Methane metabolism; Carbon fixation by Calvin cycle; Other carbon fixation pathways; Vitamin B6 metabolism; Nicotinate and nicotinamide metabolism; Atrazine degradation; Nitrogen metabolism; Sulfur metabolism
